thiazole component of thiamine diphosphate biosynthesis I in an organism or community that the file does not name
Subsystem of MGYG000311580.gff (ParkinsonLab/ChickenGIT_modeling), a genome-scale metabolic model of an organism or community that the file does not name. It holds 3 reactions and 3 genes.

1. 1-Deoxy-D-xylulose-5-phosphate pyruvate-lyase (carboxylating) (rxn03909_c0), EC 2.2.1.7, 4.1.3.37
   Pyruvate + H+ + Glyceraldehyde3-phosphate → CO2 + 1-deoxy-D-xylulose5-phosphate  (cytosol)
   Genes: MGYG000311580_22_10569_12260
   KEGG R05636; MetaNetX MNXR97831

2. RXN-9787 (rxn25837_c0), EC 2.8.1.7
   L-Cysteine + a [ThiI sulfur-carrier protein]-L-cysteine → L-Alanine + a ThiI persulfide  (cytosol)
   Genes: MGYG000311580_1_150155_148989 or MGYG000311580_7_62338_61211

3. RXN-9788 (rxn25838_c0), EC 2.8.1.7
   2 Reducedferredoxin + a ThiI persulfide + Adenylated-ThiS-Proteins → AMP + 2 Oxidizedferredoxin + a [ThiI sulfur-carrier protein]-L-cysteine + C-terminal Gly-NH-CH(2)-C(O)SH residue  (cytosol)
   Genes: MGYG000311580_1_150155_148989 or MGYG000311580_7_62338_61211

Genes: MGYG000311580_22_10569_12260, MGYG000311580_1_150155_148989, MGYG000311580_7_62338_61211